Taurine and hypotaurine metabolism in Erwinia amylovora CFBP1430
Subsystem of KBase model GCF_000091565.1, a genome-scale metabolic model of Erwinia amylovora CFBP1430. It holds 3 reactions and 4 genes.
The model file names no subsystems; reactions are grouped by the subsystem or pathway that their identifiers have in BiGG, VMH, KEGG or MetaCyc, so a group may be only a fragment of its pathway.

1. ATP:acetate phosphotransferase, EC 2.7.2.1, 2.7.2.15
   ATP + Acetate ⇌ ADP + Acetylphosphate  (cytosol)
   Genes: EAMY_RS28350
   KEGG R00315

2. acetyl-CoA:phosphate acetyltransferase, EC 2.3.1.8
   Phosphate + Acetyl-CoA ⇌ CoA + Acetylphosphate  (cytosol)
   Genes: EAMY_RS28355
   KEGG R00230

3. Taurine, 2-oxoglutarate:O2 oxidoreductase (sulfite-forming), EC 1.14.11.17
   O2 + 2-Oxoglutarate + Taurine → CO2 + Succinate + Sulfite + Aminoacetaldehyde  (cytosol)
   Genes: EAMY_RS33055 and EAMY_RS30395
   KEGG R05320

Genes: EAMY_RS28350, EAMY_RS28355, EAMY_RS33055, EAMY_RS30395